A KEGG organism pathway
Organism: Amedibacterium intestinale 9CBEGH2 (Prokaryotes > Bacteria > other Bacillota > Amedibacterium)
Derived from the reference map by orthology, which does not show that the pathway is active here.

[Reaction sequence 1]
1) Tetrahydrofolate <=> 5,10-Methylenetetrahydrofolate. 5,10-Methylenetetrahydrofolate + Glycine + H2O <=> Tetrahydrofolate + L-Serine (R00945, EC 2.1.2.1). Catalysed by glycine hydroxymethyltransferase: glyA (A9CBEGH2_18160).
2) 5,10-Methylenetetrahydrofolate <=> 5,10-Methenyltetrahydrofolate. 5,10-Methylenetetrahydrofolate + NADP+ <=> 5,10-Methenyltetrahydrofolate + NADPH (R01220, EC 1.5.1.5). Catalysed by methylenetetrahydrofolate dehydrogenase (NADP+) / methenyltetrahydrofolate cyclohydrolase: folD (A9CBEGH2_21350).
3) 5,10-Methenyltetrahydrofolate <=> 10-Formyltetrahydrofolate. 5,10-Methenyltetrahydrofolate + H2O <=> 10-Formyltetrahydrofolate + H+ (R01655, EC 3.5.4.9). Catalysed by methylenetetrahydrofolate dehydrogenase (NADP+) / methenyltetrahydrofolate cyclohydrolase: folD.
4) 10-Formyltetrahydrofolate <=> Tetrahydrofolate. Tetrahydrofolate + Formate + ATP <=> ADP + Orthophosphate + 10-Formyltetrahydrofolate (R00943, EC 6.3.4.3). Catalysed by formate--tetrahydrofolate ligase: fhs (A9CBEGH2_17740).

[Further reactions]
* Dihydrofolate <=> Tetrahydrofolate. Tetrahydrofolate + NAD+ <=> Dihydrofolate + NADH + H+ (R00936, EC 1.5.1.3). Catalysed by dihydrofolate reductase: folA (A9CBEGH2_11970).
* Dihydrofolate <=> Tetrahydrofolate. Tetrahydrofolate + NADP+ <=> Dihydrofolate + NADPH + H+ (R00939, EC 1.5.1.3). Catalysed by dihydrofolate reductase: folA.
* Folinic acid => 5,10-Methenyltetrahydrofolate. ATP + Folinic acid + H+ <=> ADP + Orthophosphate + 5,10-Methenyltetrahydrofolate (R02301, EC 6.3.3.2). Catalysed by 5-formyltetrahydrofolate cyclo-ligase: A9CBEGH2_09570.
* 5,10-Methenyltetrahydrofolate => Tetrahydrofolate. 5'-Phosphoribosylglycinamide + 5,10-Methenyltetrahydrofolate + H2O <=> 5'-Phosphoribosyl-N-formylglycinamide + Tetrahydrofolate (R04326, EC 2.1.2.2). Catalysed by phosphoribosylglycinamide formyltransferase 1: purN (A9CBEGH2_18880).
* 10-Formyltetrahydrofolate => Tetrahydrofolate. L-Methionyl-tRNA + 10-Formyltetrahydrofolate <=> Tetrahydrofolate + N-Formylmethionyl-tRNA (R03940, EC 2.1.2.9). Catalysed by methionyl-tRNA formyltransferase: fmt (A9CBEGH2_08660).
* 10-Formyltetrahydrofolate <=> Tetrahydrofolate. 10-Formyltetrahydrofolate + 5'-Phosphoribosylglycinamide <=> Tetrahydrofolate + 5'-Phosphoribosyl-N-formylglycinamide (R04325, EC 2.1.2.2). Catalysed by phosphoribosylglycinamide formyltransferase 1: purN.
* 10-Formyltetrahydrofolate <=> Tetrahydrofolate. 10-Formyltetrahydrofolate + 1-(5'-Phosphoribosyl)-5-amino-4-imidazolecarboxamide <=> Tetrahydrofolate + 1-(5'-Phosphoribosyl)-5-formamido-4-imidazolecarboxamide (R04560, EC 2.1.2.3). Catalysed by phosphoribosylaminoimidazolecarboxamide formyltransferase / IMP cyclohydrolase: purH (A9CBEGH2_18870).
* Folate => Tetrahydrofolate. Tetrahydrofolate + 2 NAD+ <=> Folate + 2 NADH + 2 H+ (R00937, EC 1.5.1.3). Catalysed by dihydrofolate reductase: folA.
* Folate => Tetrahydrofolate. Tetrahydrofolate + 2 NADP+ <=> Folate + 2 NADPH + 2 H+ (R00940, EC 1.5.1.3). Catalysed by dihydrofolate reductase: folA.
* Folate <=> Dihydrofolate. Dihydrofolate + NAD+ <=> Folate + NADH + H+ (R02235, EC 1.5.1.3). Catalysed by dihydrofolate reductase: folA.
* Folate <=> Dihydrofolate. Dihydrofolate + NADP+ <=> Folate + NADPH + H+ (R02236, EC 1.5.1.3). Catalysed by dihydrofolate reductase: folA.

This pathway is One carbon pool by folate - Amedibacterium intestinale 9CBEGH2.
KEGG pathway absi00670
Class: Metabolism > Metabolism of cofactors and vitamins

[Modules complete in this genome]
* C1-unit interconversion, prokaryotes (M00140)
